One subsystem of CLasA4_M14 (cristalzucsd/Liberibacter), a genome-scale metabolic model of an organism or community that the file does not name: 14 reactions and 20 genes.

1. Choline sulfate ABC transporter
   ATP [cytosol] + H2O [cytosol] + Choline sulfate [periplasm] => H+ [cytosol] + ADP [cytosol] + Phosphate [cytosol] + Choline sulfate [cytosol]
   Genes: (VBICanLib130745_0245) or (VBICanLib130745_0244 and VBICanLib130745_0243) or (VBICanLib130745_0541) or (VBICanLib130745_0653) or (VBICanLib130745_0691)

2. DABAAT, EC 2.6.1.76
   H+ + 2-Oxoglutarate + L-2,4-Diaminobutanoate <=> L-Glutamate + L-Aspartate 4-semialdehyde  (cytosol)
   Genes: VBICanLib130745_0345

3. Glycerate kinase, EC 2.7.1.31
   ATP + (R)-Glycerate => H+ + ADP + 3-Phospho-D-glycerate  (cytosol)
   Genes: VBICanLib130745_0850

4. Homoserine kinase, EC 2.7.1.39
   ATP + L-Homoserine => H+ + ADP + O-Phospho-L-homoserine  (cytosol)
   Genes: VBICanLib130745_0446

5. Threonine synthase, EC 4.2.3.1
   H2O + O-Phospho-L-homoserine => Phosphate + L-Threonine  (cytosol)
   Genes: VBICanLib130745_0382

6. Threonine aldolase, EC 4.1.2.48, 4.1.2.5
   L-Threonine <=> Acetaldehyde + Glycine  (cytosol)
   Genes: VBICanLib130745_0853

7. Glycine hydroxymethyltransferase, reversible, EC 2.1.2.1
   5,6,7,8-Tetrahydrofolate + L-Serine <=> H2O + Glycine + 5,10-Methylenetetrahydrofolate  (cytosol)
   Genes: VBICanLib130745_0253

8. Glycine Cleavage System, EC 1.4.4.2, 1.8.1.4, 2.1.2.10
   Nicotinamide adenine dinucleotide + 5,6,7,8-Tetrahydrofolate + Glycine => CO2 + Nicotinamide adenine dinucleotide - reduced + Ammonium + 5,10-Methylenetetrahydrofolate  (cytosol)
   Genes: (VBICanLib130745_0569) or (VBICanLib130745_1002) or (VBICanLib130745_1004) or (VBICanLib130745_0569) or (VBICanLib130745_1002) or (VBICanLib130745_1004)

9. Glycyl-tRNA synthetase, EC 6.1.1.14
   ATP + Glycine + TRNA(Gly) => AMP + Diphosphate + Glycyl-tRNA(Gly)  (cytosol)
   Genes: VBICanLib130745_1045 and VBICanLib130745_0488

10. L-threonine deaminase, EC 4.3.1.19
   L-Threonine => 2-Oxobutanoate + Ammonium  (cytosol)

11. Threonyl-tRNA synthetase, EC 6.1.1.3
   ATP + L-Threonine + TRNA(Thr) => AMP + Diphosphate + L-Threonyl-tRNA(Thr)  (cytosol)
   Genes: VBICanLib130745_0953

12. Phosphoserine phosphatase (L-serine), EC 3.1.3.3
   H2O + O-Phospho-L-serine => Phosphate + L-Serine  (cytosol)
   Genes: VBICanLib130745_0900

13. L-serine deaminase, EC 4.3.1.15, 4.3.1.17, 4.3.1.19
   L-Serine <=> Pyruvate + Ammonium  (cytosol)

14. Seryl-tRNA synthetase, EC 6.1.1.11
   ATP + L-Serine + TRNA(Ser) => AMP + Diphosphate + L-Seryl-tRNA(Ser)  (cytosol)
   Genes: VBICanLib130745_0564

Genes: VBICanLib130745_0245, VBICanLib130745_0244, VBICanLib130745_0243, VBICanLib130745_0541, VBICanLib130745_0653, VBICanLib130745_0691, VBICanLib130745_0345, VBICanLib130745_0253, VBICanLib130745_0850, VBICanLib130745_0569, VBICanLib130745_1002, VBICanLib130745_1004, VBICanLib130745_1045, VBICanLib130745_0488, VBICanLib130745_0446, VBICanLib130745_0900, VBICanLib130745_0564, VBICanLib130745_0853, VBICanLib130745_0382, VBICanLib130745_0953

Subsystem: Glycine, Serine and threonine metabolism